A KEGG organism pathway
Organism: Enterococcus gallinarum (Prokaryotes > Bacteria > Bacilli > Enterococcus) (part 5 of 5)
The steps and any description are KEGG's general ones. This genome's genes are matched to them by orthology.

Further reactions
* sn-Glycerol 3-phosphate <=> 1-Acyl-sn-glycerol 3-phosphate. Acyl phosphate + sn-Glycerol 3-phosphate <=> 1-Acyl-sn-glycerol 3-phosphate + Orthophosphate (R12241, EC 2.3.1.275). Catalysed by acyl phosphate:glycerol-3-phosphate acyltransferase: AL523_11000.
* 1,2-Diacyl-sn-glycerol <=> Phosphatidate. ATP + 1,2-Diacyl-sn-glycerol <=> ADP + Phosphatidate (R02240, EC 2.7.1.107). Catalysed by diacylglycerol kinase (ATP): AL523_14250.
* Diglucosyldiacylglycerol <=> Glycerophosphoglycoglycerolipid. Phosphatidylglycerol + Diglucosyldiacylglycerol <=> 1,2-Diacyl-sn-glycerol + Glycerophosphoglycoglycerolipid (R05081, EC 2.7.8.20). Catalysed by lipoteichoic acid synthase: AL523_09800.
* 1,2-Diacyl-sn-glycerol <=> 1,2-Diacyl-3-alpha-D-glucosyl-sn-glycerol. UDP-glucose + 1,2-Diacyl-sn-glycerol <=> UDP + 1,2-Diacyl-3-alpha-D-glucosyl-sn-glycerol (R10850, EC 2.4.1.337). Catalysed by 1,2-diacylglycerol 3-alpha-glucosyltransferase: AL523_14725.
* 1,2-Diacyl-3-alpha-D-glucosyl-sn-glycerol <=> alpha-Kojibiosyldiacylglycerol. UDP-glucose + 1,2-Diacyl-3-alpha-D-glucosyl-sn-glycerol <=> UDP + alpha-Kojibiosyldiacylglycerol (R05164, EC 2.4.1.208). Catalysed by 1,2-diacylglycerol-3-alpha-glucose alpha-1,2-glucosyltransferase: AL523_14730.
* alpha-Kojibiosyldiacylglycerol <=> Glycerophosphoglycoglycerolipid. Phosphatidylglycerol + alpha-Kojibiosyldiacylglycerol <=> 1,2-Diacyl-sn-glycerol + Glycerophosphoglycoglycerolipid (R10849, EC 2.7.8.20). Catalysed by lipoteichoic acid synthase: AL523_09800.
* N-Acetyl-D-glucosamine 6-phosphate <=> D-Glucosamine 6-phosphate. N-Acetyl-D-glucosamine 6-phosphate + H2O <=> D-Glucosamine 6-phosphate + Acetate (R02059, EC 3.5.1.25). Catalysed by N-acetylglucosamine-6-phosphate deacetylase: nagA (AL523_11800).
* N-Acetyl-D-glucosamine 6-phosphate <=> N-Acetyl-D-mannosamine 6-phosphate (R02087, EC 5.1.3.9). Catalysed by N-acylglucosamine-6-phosphate 2-epimerase: AL523_12190.
* N-Acetyl-D-glucosamine 6-phosphate <=> N-Acetylmuramic acid 6-phosphate. (R)-Lactate + N-Acetyl-D-glucosamine 6-phosphate <=> N-Acetylmuramic acid 6-phosphate + H2O (R08555, EC 4.2.1.126). Catalysed by N-acetylmuramic acid 6-phosphate etherase: murQ (AL523_07050).
* Ethylene glycol <=> Glycolaldehyde. Ethylene glycol + NAD+ <=> Glycolaldehyde + NADH + H+ (R01781, EC 1.1.1.77). Catalysed by lactaldehyde reductase: AL523_00120.
* Taurocholate <=> Cholic acid. Taurocholate + H2O <=> Cholic acid + Taurine (R02797, EC 3.5.1.24). Catalysed by choloylglycine hydrolase: AL523_11285.
* Glycocholate <=> Cholic acid. Glycocholate + H2O <=> Cholic acid + Glycine (R05835, EC 3.5.1.24). Catalysed by choloylglycine hydrolase: AL523_11285.
* Lactosylceramide <=> Globotriaosylceramide. H2O + Globotriaosylceramide <=> D-Galactose + Lactosylceramide (R05961, EC 3.2.1.22). Catalysed by alpha-galactosidase: AL523_04330, AL523_15930; alpha-galactosidase: AL523_07400, AL523_16255, AL523_16740.
* Globotriaosylceramide <=> Globoside. H2O + Globoside <=> N-Acetyl-D-galactosamine + Globotriaosylceramide (R05963, EC 3.2.1.52). Catalysed by hexosaminidase: AL523_02435, AL523_02455.
* GM3 <=> GM2. GM2 + H2O <=> GM3 + N-Acetyl-D-galactosamine (R06004, EC 3.2.1.52). Catalysed by hexosaminidase: AL523_02435, AL523_02455.
* 5-Dehydro-4-deoxy-D-glucuronate <=> (4S)-4,6-Dihydroxy-2,5-dioxohexanoate (R04383, EC 5.3.1.17). Catalysed by 4-deoxy-L-threo-5-hexosulose-uronate ketol-isomerase: AL523_11650.
* CDP-diacylglycerol <=> Phosphatidylglycerophosphate. CDP-diacylglycerol + sn-Glycerol 3-phosphate <=> CMP + Phosphatidylglycerophosphate (R01801, EC 2.7.8.5). Catalysed by CDP-diacylglycerol---glycerol-3-phosphate 3-phosphatidyltransferase: pgsA (AL523_05230).
* CDP-diacylglycerol + Phosphatidylglycerol <=> Cardiolipin. Phosphatidylglycerol + CDP-diacylglycerol <=> Cardiolipin + CMP (R02030, EC 2.7.8.41). Catalysed by cardiolipin synthase (CMP-forming): AL523_12120.
* Cardiolipin <=> Phosphatidylglycerol. 2 Phosphatidylglycerol <=> Cardiolipin + Glycerol (R07390, EC 2.7.8.-). Catalysed by cardiolipin synthase A/B: cls (AL523_03875), cls (AL523_09345), cls (AL523_13460).
* D-Glucose 6-phosphate <=> D-Glucose. ATP + D-Glucose <=> ADP + D-Glucose 6-phosphate (R00299, EC 2.7.1.2). Catalysed by glucokinase: AL523_10390.
* D-Glucose 6-phosphate <=> D-Fructose 6-phosphate (R00771, EC 5.3.1.9). Catalysed by glucose-6-phosphate isomerase: AL523_09835.
* D-Ornithine <=> 5-Amino-2-oxopentanoic acid. D-Ornithine + 2-Oxo acid <=> 5-Amino-2-oxopentanoic acid + D-Amino acid (R02459, EC 2.6.1.21). Catalysed by D-alanine transaminase: dat.
* Lactosylceramide <=> Glucosylceramide. Lactosylceramide + H2O <=> Glucosylceramide + D-Galactose (R03355, EC 3.2.1.23). Catalysed by beta-galactosidase: AL523_00795, AL523_12035.
* Lactosylceramide sulfate <=> Gangliotriaosylceramide-II3 sulfate. Gangliotriaosylceramide-II3 sulfate + H2O <=> Lactosylceramide sulfate + N-Acetyl-D-galactosamine (R12963, EC 3.2.1.52). Catalysed by hexosaminidase: AL523_02435, AL523_02455.
* Glutathione disulfide <=> Glutathione. 2 Glutathione + NADP+ <=> Glutathione disulfide + NADPH + H+ (R00115, EC 1.8.1.7). Catalysed by glutathione reductase (NADPH): gor (AL523_04615), AL523_13815.
* Glutathione disulfide <=> Glutathione. Hydrogen peroxide + 2 Glutathione <=> Glutathione disulfide + 2 H2O (R00274, EC 1.11.1.9). Catalysed by glutathione peroxidase: AL523_14965.
* L-Fuculose 1-phosphate <=> Glycerone phosphate. L-Fuculose 1-phosphate <=> Glycerone phosphate + (S)-Lactaldehyde (R02262, EC 4.1.2.17). Catalysed by L-fuculose-phosphate aldolase: AL523_07190.
* 4-Hydroxy-2-oxoglutarate <=> Glyoxylate. 4-Hydroxy-2-oxoglutarate <=> Pyruvate + Glyoxylate (R00470, EC 4.1.3.42). Catalysed by 2-dehydro-3-deoxyphosphogluconate aldolase / (4S)-4-hydroxy-2-oxoglutarate aldolase: AL523_01440, AL523_11640, AL523_14005.
* L-Asparagine <=> L-Aspartate. L-Asparagine + H2O <=> L-Aspartate + Ammonia (R00485, EC 3.5.1.1). Catalysed by L-asparaginase: AL523_08350.
* L-Asparagine <=> L-Aspartate. ATP + L-Aspartate + L-Glutamine + H2O <=> AMP + Diphosphate + L-Asparagine + L-Glutamate (R00578, EC 6.3.5.4). Catalysed by asparagine synthase (glutamine-hydrolysing): asnB (AL523_09885).
* Ethanol <=> Acetaldehyde. Ethanol + NAD+ <=> Acetaldehyde + NADH + H+ (R00754, EC 1.1.1.1). Catalysed by S-(hydroxymethyl)glutathione dehydrogenase / alcohol dehydrogenase: AL523_16790; acetaldehyde dehydrogenase / alcohol dehydrogenase: AL523_07520; alcohol dehydrogenase, propanol-preferring: AL523_09665.
* Maltose 6'-phosphate <=> D-Glucose 6-phosphate. H2O + Maltose 6'-phosphate <=> D-Glucose + D-Glucose 6-phosphate (R00838, EC 3.2.1.122). Catalysed by maltose-6'-phosphate glucosidase: AL523_02900, AL523_07640, AL523_11620.
* D-Sorbitol <=> D-Fructose. D-Sorbitol + NAD+ <=> D-Fructose + NADH + H+ (R00875, EC 1.1.1.14). Catalysed by L-iditol 2-dehydrogenase: AL523_02180, AL523_08085.
* D-Ribose <=> D-Ribose 5-phosphate. ATP + D-Ribose <=> ADP + D-Ribose 5-phosphate (R01051, EC 2.7.1.15). Catalysed by ribokinase: rbsK (AL523_01305).
* ADP-ribose <=> D-Ribose 5-phosphate. ADP-ribose + H2O <=> AMP + D-Ribose 5-phosphate (R01054, EC 3.6.1.13, 3.6.1.-). Catalysed by ADP-ribose diphosphatase: AL523_02995.
* Butanal <=> Butanoyl-CoA. Butanal + CoA + NAD+ <=> Butanoyl-CoA + NADH + H+ (R01172, EC 1.2.1.10). Catalysed by acetaldehyde dehydrogenase / alcohol dehydrogenase: AL523_07520.
* O-Acetyl-L-homoserine <=> L-Homocysteine. O-Acetyl-L-homoserine + Hydrogen sulfide <=> L-Homocysteine + Acetate (R01287, EC 2.5.1.49). Catalysed by O-acetylhomoserine (thiol)-lyase: AL523_11985.
* L-Asparagine <=> 2-Oxosuccinamate. L-Asparagine + 2-Oxo acid <=> 2-Oxosuccinamate + L-Amino acid (R01346, EC 2.6.1.14). Catalysed by asparagine---oxo-acid transaminase: AL523_10650.
* Acyl-[acyl-carrier protein] <=> trans-2,3-Dehydroacyl-[acyl-carrier protein]. Acyl-[acyl-carrier protein] + NADP+ <=> trans-2,3-Dehydroacyl-[acyl-carrier protein] + NADPH + H+ (R01404, EC 1.3.1.10). Catalysed by enoyl-[acyl-carrier protein] reductase I: AL523_12885.
* 5-Methylcytosine <=> Thymine. 5-Methylcytosine + H2O <=> Thymine + Ammonia (R01411, EC 3.5.4.1). Catalysed by cytosine/creatinine deaminase: AL523_16980.
* 1,4-beta-D-Xylan <=> D-Xylose. D-Xylose + 1,4-beta-D-Xylan <=> 1,4-beta-D-Xylan + H2O (R01433, EC 3.2.1.37). Catalysed by xylan 1,4-beta-xylosidase: AL523_01370, AL523_01425, AL523_07920, AL523_11730, AL523_13935.
* D-Xylose <=> D-Xylulose (R01432, EC 5.3.1.5). Catalysed by xylose isomerase: xylA, AL523_06060.
* (R)-S-Lactoylglutathione <=> (R)-Lactate. (R)-S-Lactoylglutathione + H2O <=> Glutathione + (R)-Lactate (R01736, EC 3.1.2.6). Catalysed by hydroxyacylglutathione hydrolase: AL523_12365.
* O-Acetyl-L-homoserine <=> L-Homoserine. Acetyl-CoA + L-Homoserine <=> CoA + O-Acetyl-L-homoserine (R01776, EC 2.3.1.31). Catalysed by homoserine O-succinyltransferase/O-acetyltransferase: AL523_16480.
* O-Acetyl-L-homoserine <=> L-Homocysteine. O-Acetyl-L-homoserine + Thiosulfate + Thioredoxin + H+ <=> L-Homocysteine + Sulfite + Thioredoxin disulfide + Acetate (R02026). Catalysed by cystathionine gamma-synthase: AL523_16470; O-acetylhomoserine (thiol)-lyase: AL523_11985.
* D-Mannitol 1-phosphate <=> D-Fructose 6-phosphate. D-Mannitol 1-phosphate + NAD+ <=> D-Fructose 6-phosphate + NADH + H+ (R00758, EC 1.1.1.17). Catalysed by mannitol-1-phosphate 5-dehydrogenase: AL523_04790.
* Propane-1,2-diol <=> (S)-Lactaldehyde. Propane-1,2-diol + NAD+ <=> (S)-Lactaldehyde + NADH + H+ (R02257, EC 1.1.1.77). Catalysed by lactaldehyde reductase: AL523_00120.
* (S)-Lactaldehyde <=> Methylglyoxal. (S)-Lactaldehyde + NADP+ <=> Methylglyoxal + NADPH + H+ (R02260, EC 1.1.1.283). Catalysed by methylglyoxal/glyoxal reductase: AL523_03585.
* (S)-Lactaldehyde <=> Methylglyoxal. (S)-Lactaldehyde + NAD+ <=> Methylglyoxal + NADH + H+ (R10715, EC 1.1.1.6). Catalysed by glycerol dehydrogenase: gldA, AL523_14460.
* Nicotinamide-beta-riboside <=> Nicotinamide. Nicotinamide-beta-riboside + Orthophosphate <=> Nicotinamide + alpha-D-Ribose 1-phosphate (R02294, EC 2.4.2.1). Catalysed by purine-nucleoside phosphorylase: AL523_06320; purine-nucleoside phosphorylase: deoD.
* Nicotinamide D-ribonucleotide <=> NAD+. ATP + Nicotinamide D-ribonucleotide <=> Diphosphate + NAD+ (R00137, EC 2.7.7.18). Catalysed by nicotinate-nucleotide adenylyltransferase: nadD.
* L-Rhamnose <=> L-Rhamnulose (R02437, EC 5.3.1.14). Catalysed by L-rhamnose isomerase: rhaA (AL523_00130).
* L-Rhamnulose <=> L-Rhamnulose 1-phosphate. ATP + L-Rhamnulose <=> ADP + L-Rhamnulose 1-phosphate (R03014, EC 2.7.1.5). Catalysed by rhamnulokinase: rhaB.
* L-Rhamnulose 1-phosphate <=> Glycerone phosphate. L-Rhamnulose 1-phosphate <=> Glycerone phosphate + (S)-Lactaldehyde (R02263, EC 4.1.2.19). Catalysed by rhamnulose-1-phosphate aldolase: rhaD, AL523_02170.
* Deoxycytidine <=> Deoxyuridine. Deoxycytidine + H2O <=> Deoxyuridine + Ammonia (R02485, EC 3.5.4.5). Catalysed by cytidine deaminase: AL523_06290, AL523_15080.
* Deoxyuridine <=> dUMP. ATP + Deoxyuridine <=> ADP + dUMP (R02099, EC 2.7.1.21). Catalysed by thymidine kinase: AL523_02835.
* Deoxyuridine <=> Uracil. Deoxyuridine + Orthophosphate <=> Uracil + 2-Deoxy-D-ribose 1-phosphate (R02484, EC 2.4.2.2, 2.4.2.1). Catalysed by pyrimidine-nucleoside phosphorylase: deoA; purine-nucleoside phosphorylase: AL523_06320; purine-nucleoside phosphorylase: deoD.
* (R)-S-Lactoylglutathione <=> Methylglyoxal. (R)-S-Lactoylglutathione <=> Glutathione + Methylglyoxal (R02530, EC 4.4.1.5). Catalysed by lactoylglutathione lyase: AL523_00525, AL523_00585, AL523_14195.
* Mannitol <=> D-Mannitol 1-phosphate. Protein N(pi)-phospho-L-histidine + Mannitol <=> Protein histidine + D-Mannitol 1-phosphate (R02704, EC 2.7.1.197). Catalysed by mannitol PTS system EIIA component: AL523_04795, AL523_04805; mannitol PTS system EIICBA or EIICB component: AL523_04800, AL523_04815, AL523_07925.
* beta-D-Fructose 6-phosphate <=> alpha-D-Glucose 6-phosphate. alpha-D-Glucose 6-phosphate <=> beta-D-Fructose 6-phosphate (R02740, EC 5.3.1.9). Catalysed by glucose-6-phosphate isomerase: AL523_09835.
* 2-Deoxy-D-ribose 1-phosphate <=> 2-Deoxy-D-ribose 5-phosphate (R02749, EC 5.4.2.7). Catalysed by phosphopentomutase: deoB.
* 2-Deoxy-D-ribose 5-phosphate <=> D-Glyceraldehyde 3-phosphate. 2-Deoxy-D-ribose 5-phosphate <=> D-Glyceraldehyde 3-phosphate + Acetaldehyde (R01066, EC 4.1.2.4). Catalysed by deoxyribose-phosphate aldolase: deoC (AL523_06285).
* 2-Deoxy-D-ribose 5-phosphate <=> Deoxyribose. 2-Deoxy-D-ribose 5-phosphate + ADP <=> Deoxyribose + ATP (R02750, EC 2.7.1.15). Catalysed by ribokinase: rbsK.
* 3-Oxoacyl-[acyl-carrier protein] <=> (3R)-3-Hydroxyacyl-[acyl-carrier protein]. (3R)-3-Hydroxyacyl-[acyl-carrier protein] + NADP+ <=> 3-Oxoacyl-[acyl-carrier protein] + NADPH + H+ (R02767, EC 1.1.1.100). Catalysed by 3-oxoacyl-[acyl-carrier protein] reductase: AL523_06685, fabG.
* (3R)-3-Hydroxyacyl-[acyl-carrier protein] <=> trans-2,3-Dehydroacyl-[acyl-carrier protein]. (3R)-3-Hydroxyacyl-[acyl-carrier protein] <=> trans-2,3-Dehydroacyl-[acyl-carrier protein] + H2O (R10208, EC 4.2.1.59). Catalysed by 3-hydroxyacyl-[acyl-carrier-protein] dehydratase: fabZ.
* UDP-N-acetylmuramoyl-L-alanine <=> UDP-N-acetylmuramoyl-L-alanyl-D-glutamate. ATP + UDP-N-acetylmuramoyl-L-alanine + D-Glutamate <=> ADP + Orthophosphate + UDP-N-acetylmuramoyl-L-alanyl-D-glutamate (R02783, EC 6.3.2.9). Catalysed by UDP-N-acetylmuramoylalanine--D-glutamate ligase: AL523_09380.
* UDP-N-acetylmuramoyl-L-alanyl-gamma-D-glutamyl-L-lysine <=> UDPMurNAc(oyl-L-Ala-D-gamma-Glu-L-Lys-D-Ala-D-Ala). ATP + UDP-N-acetylmuramoyl-L-alanyl-gamma-D-glutamyl-L-lysine + D-Alanyl-D-alanine <=> ADP + Orthophosphate + UDPMurNAc(oyl-L-Ala-D-gamma-Glu-L-Lys-D-Ala-D-Ala) (R04573, EC 6.3.2.10). Catalysed by UDP-N-acetylmuramoyl-tripeptide--D-alanyl-D-alanine ligase: AL523_02640.
* UDPMurNAc(oyl-L-Ala-D-gamma-Glu-L-Lys-D-Ala-D-Ala) <=> MurAc(oyl-L-Ala-D-gamma-Glu-L-Lys-D-Ala-D-Ala)-diphospho-undecaprenol. UDPMurNAc(oyl-L-Ala-D-gamma-Glu-L-Lys-D-Ala-D-Ala) + di-trans,poly-cis-Undecaprenyl phosphate <=> UMP + MurAc(oyl-L-Ala-D-gamma-Glu-L-Lys-D-Ala-D-Ala)-diphospho-undecaprenol (R05629, EC 2.7.8.13). Catalysed by phospho-N-acetylmuramoyl-pentapeptide-transferase: AL523_09375.
* MurAc(oyl-L-Ala-D-gamma-Glu-L-Lys-D-Ala-D-Ala)-diphospho-undecaprenol <=> Undecaprenyl-diphospho-N-acetylmuramoyl-(N-acetylglucosamine)-L-alanyl-gamma-D-glutamyl-L-lysyl-D-alanyl-D-alanine. MurAc(oyl-L-Ala-D-gamma-Glu-L-Lys-D-Ala-D-Ala)-diphospho-undecaprenol + UDP-N-acetyl-alpha-D-glucosamine <=> Undecaprenyl-diphospho-N-acetylmuramoyl-(N-acetylglucosamine)-L-alanyl-gamma-D-glutamyl-L-lysyl-D-alanyl-D-alanine + UDP (R05662, EC 2.4.1.227). Catalysed by UDP-N-acetylglucosamine--N-acetylmuramyl-(pentapeptide) pyrophosphoryl-undecaprenol N-acetylglucosamine transferase: murG.
* Undecaprenyl-diphospho-N-acetylmuramoyl-(N-acetylglucosamine)-L-alanyl-gamma-D-glutamyl-L-lysyl-D-alanyl-D-alanine <=> Undecaprenyl-diphospho-N-acetylmuramoyl-(N-acetylglucosamine)-L-alanyl-D-isoglutaminyl-L-lysyl-D-alanyl-D-alanine. ATP + Undecaprenyl-diphospho-N-acetylmuramoyl-(N-acetylglucosamine)-L-alanyl-gamma-D-glutamyl-L-lysyl-D-alanyl-D-alanine + Ammonia <=> ADP + Orthophosphate + Undecaprenyl-diphospho-N-acetylmuramoyl-(N-acetylglucosamine)-L-alanyl-D-isoglutaminyl-L-lysyl-D-alanyl-D-alanine (R05030, EC 6.3.5.13). Catalysed by lipid II isoglutaminyl synthase (glutamine-hydrolysing): AL523_02890; lipid II isoglutaminyl synthase (glutamine-hydrolysing): AL523_02885.
* Pantetheine <=> Pantetheine 4'-phosphate. ATP + Pantetheine <=> ADP + Pantetheine 4'-phosphate (R02971, EC 2.7.1.33). Catalysed by type I pantothenate kinase: AL523_06265.
* 3-Mercaptolactate <=> Mercaptopyruvate. 3-Mercaptolactate + NAD+ <=> Mercaptopyruvate + NADH + H+ (R03104, EC 1.1.1.27). Catalysed by L-lactate dehydrogenase: AL523_03565, AL523_08920.
* UDP-N-acetylmuramoyl-L-alanine <=> UDP-N-acetylmuramate. ATP + UDP-N-acetylmuramate + L-Alanine <=> ADP + Orthophosphate + UDP-N-acetylmuramoyl-L-alanine (R03193, EC 6.3.2.8). Catalysed by UDP-N-acetylmuramate--alanine ligase: AL523_14175.
* O-Acetyl-L-homoserine <=> L-Cystathionine. O-Acetyl-L-homoserine + L-Cysteine <=> L-Cystathionine + Acetate (R03217, EC 2.5.1.48). Catalysed by cystathionine gamma-synthase: AL523_16470.
* 2-Carboxy-2,5-dihydro-5-oxofuran-2-acetate <=> 2-Oxo-2,3-dihydrofuran-5-acetate. 2-Carboxy-2,5-dihydro-5-oxofuran-2-acetate <=> 2-Oxo-2,3-dihydrofuran-5-acetate + CO2 (R03470, EC 4.1.1.44). Catalysed by 4-carboxymuconolactone decarboxylase: AL523_12220, AL523_13910.
* 2',3'-Cyclic AMP <=> 3'-AMP. 2',3'-Cyclic AMP + H2O <=> 3'-AMP (R03537, EC 3.1.4.16). Catalysed by 2',3'-cyclic-nucleotide 2'-phosphodiesterase / 3'-nucleotidase: AL523_02500; 2',3'-cyclic-nucleotide 2'-phosphodiesterase: AL523_06790.
* 3'-AMP <=> Adenosine. 3'-AMP + H2O <=> Adenosine + Orthophosphate (R01562, EC 3.1.3.6). Catalysed by 2',3'-cyclic-nucleotide 2'-phosphodiesterase / 3'-nucleotidase: AL523_02500.
* 2',3'-Cyclic UMP <=> 3'-UMP. 2',3'-Cyclic UMP + H2O <=> 3'-UMP (R03538, EC 3.1.4.16). Catalysed by 2',3'-cyclic-nucleotide 2'-phosphodiesterase / 3'-nucleotidase: AL523_02500; 2',3'-cyclic-nucleotide 2'-phosphodiesterase: AL523_06790.
* 3'-UMP <=> Uridine. 3'-UMP + H2O <=> Uridine + Orthophosphate (R01877, EC 3.1.3.6). Catalysed by 2',3'-cyclic-nucleotide 2'-phosphodiesterase / 3'-nucleotidase: AL523_02500.
* Carbamate <=> Carbamoyl phosphate. ATP + Carbamate <=> ADP + Carbamoyl phosphate (R01395, EC 2.7.2.2, 6.3.5.5). Catalysed by carbamate kinase: arcC; carbamoyl-phosphate synthase large subunit: AL523_13525; carbamoyl-phosphate synthase small subunit: AL523_13520.
* D-Allose 6-phosphate <=> D-Allulose 6-phosphate (R09030, EC 5.3.1.6). Catalysed by ribose 5-phosphate isomerase B: rpiB.
* D-Allulose 6-phosphate <=> D-Fructose 6-phosphate (R09031, EC 5.1.3.-). Catalysed by D-allulose-6-phosphate 3-epimerase: AL523_00090.
* L-Selenocysteine <=> L-Alanine + Hydrogen selenide. L-Selenocysteine + Reduced acceptor <=> Hydrogen selenide + L-Alanine + Acceptor (R03599, EC 4.4.1.16). Catalysed by cysteine desulfurase / selenocysteine lyase: AL523_07565.
* Selenophosphoric acid <=> L-Selenocysteinyl-tRNA(Sec). L-Seryl-tRNA(Sec) + Selenophosphoric acid <=> L-Selenocysteinyl-tRNA(Sec) + Orthophosphate (R08219, EC 2.9.1.1). Catalysed by L-seryl-tRNA(Ser) seleniumtransferase: AL523_15550.
* Phylloquinone <=> Phylloquinol. Phylloquinone + NADH + H+ <=> Phylloquinol + NAD+ (R03816, EC 1.6.5.2). Catalysed by NAD(P)H dehydrogenase (quinone): AL523_13990.
* Glutaminyl-tRNA <=> L-Glutamyl-tRNA(Gln). Glutaminyl-tRNA + L-Glutamate + Orthophosphate + ADP <=> L-Glutamyl-tRNA(Gln) + L-Glutamine + ATP + H2O (R03905, EC 6.3.5.7). Catalysed by aspartyl-tRNA(Asn)/glutamyl-tRNA(Gln) amidotransferase subunit A: gatA (AL523_14260); aspartyl-tRNA(Asn)/glutamyl-tRNA(Gln) amidotransferase subunit B: AL523_14255; aspartyl-tRNA(Asn)/glutamyl-tRNA(Gln) amidotransferase subunit C: AL523_14265.
* L-Glutamyl-tRNA(Gln) <=> L-Glutamate. ATP + L-Glutamate + tRNA(Gln) <=> AMP + Diphosphate + L-Glutamyl-tRNA(Gln) (R03651, EC 6.1.1.24). Catalysed by nondiscriminating glutamyl-tRNA synthetase: AL523_05160.
* 2',3'-Cyclic CMP <=> 3'-CMP. 2',3'-Cyclic CMP + H2O <=> 3'-CMP (R03929, EC 3.1.4.16). Catalysed by 2',3'-cyclic-nucleotide 2'-phosphodiesterase / 3'-nucleotidase: AL523_02500; 2',3'-cyclic-nucleotide 2'-phosphodiesterase: AL523_06790.
* 3'-CMP <=> Cytidine. 3'-CMP + H2O <=> Cytidine + Orthophosphate (R02370, EC 3.1.3.6). Catalysed by 2',3'-cyclic-nucleotide 2'-phosphodiesterase / 3'-nucleotidase: AL523_02500.
* Globoside <=> alpha-D-Galactosyl-(1->4)-beta-D-galactosyl-(1->4)-beta-D-glucosyl-(1<->1)-ceramide. alpha-D-Galactosyl-(1->4)-beta-D-galactosyl-(1->4)-beta-D-glucosyl-(1<->1)-ceramide + N-Acetyl-D-galactosamine <=> Globoside + H2O (R04184, EC 3.2.1.52). Catalysed by hexosaminidase: AL523_02435, AL523_02455.
* alpha-D-Galactosyl-(1->4)-beta-D-galactosyl-(1->4)-beta-D-glucosyl-(1<->1)-ceramide <=> Lactosylceramide. alpha-D-Galactosyl-(1->4)-beta-D-galactosyl-(1->4)-beta-D-glucosyl-(1<->1)-ceramide + H2O <=> D-Galactose + Lactosylceramide (R03618, EC 3.2.1.22). Catalysed by alpha-galactosidase: AL523_04330, AL523_15930; alpha-galactosidase: AL523_07400, AL523_16255, AL523_16740.
* N-Acetyl-D-galactosaminyl-(N-acetylneuraminyl)-D-galactosyl-D-glucosylceramide <=> GM3. N-Acetyl-D-galactosaminyl-(N-acetylneuraminyl)-D-galactosyl-D-glucosylceramide + H2O <=> GM3 + N-Acetyl-D-galactosamine (R04586, EC 3.2.1.52). Catalysed by hexosaminidase: AL523_02435, AL523_02455.
* L-Selenocysteine <=> L-Selenocystathionine. O-Phosphorylhomoserine + L-Selenocysteine <=> L-Selenocystathionine + Orthophosphate (R04944, EC 2.5.1.48). Catalysed by cystathionine gamma-synthase: AL523_16470.
* L-Selenocystathionine <=> Selenohomocysteine. L-Selenocystathionine + H2O <=> Selenohomocysteine + Ammonia + Pyruvate (R04941, EC 4.4.1.13). Catalysed by cysteine-S-conjugate beta-lyase: AL523_14450; cysteine-S-conjugate beta-lyase: AL523_08240, AL523_12720, AL523_16475.
* L-Selenomethionine <=> Selenomethionyl-tRNA(Met). ATP + L-Selenomethionine + tRNA(Met) <=> AMP + Diphosphate + Selenomethionyl-tRNA(Met) (R04773, EC 6.1.1.10). Catalysed by methionyl-tRNA synthetase: AL523_02545.
* L-Selenocysteine <=> L-Selenocystathionine. O-Succinyl-L-homoserine + L-Selenocysteine <=> L-Selenocystathionine + Succinate (R04946, EC 2.5.1.48). Catalysed by cystathionine gamma-synthase: AL523_16470.
* GA2 <=> Lactosylceramide. GA2 + H2O <=> Lactosylceramide + N-Acetyl-D-galactosamine (R03492, EC 3.2.1.52). Catalysed by hexosaminidase: AL523_02435, AL523_02455.
* 2',3'-Cyclic GMP <=> Guanosine 3'-phosphate. 2',3'-Cyclic GMP + H2O <=> Guanosine 3'-phosphate (R05135, EC 3.1.4.16). Catalysed by 2',3'-cyclic-nucleotide 2'-phosphodiesterase / 3'-nucleotidase: AL523_02500; 2',3'-cyclic-nucleotide 2'-phosphodiesterase: AL523_06790.
* Guanosine 3'-phosphate <=> Guanosine. Guanosine 3'-phosphate + H2O <=> Guanosine + Orthophosphate (R02148, EC 3.1.3.6). Catalysed by 2',3'-cyclic-nucleotide 2'-phosphodiesterase / 3'-nucleotidase: AL523_02500.
* trans-3-Chloroallyl aldehyde <=> trans-3-Chloro-2-propene-1-ol. trans-3-Chloro-2-propene-1-ol + NAD+ <=> trans-3-Chloroallyl aldehyde + NADH + H+ (R05233, EC 1.1.1.1). Catalysed by S-(hydroxymethyl)glutathione dehydrogenase / alcohol dehydrogenase: AL523_16790; acetaldehyde dehydrogenase / alcohol dehydrogenase: AL523_07520; alcohol dehydrogenase, propanol-preferring: AL523_09665.
* cis-3-Chloroallyl aldehyde <=> cis-3-Chloro-2-propene-1-ol. cis-3-Chloro-2-propene-1-ol + NAD+ <=> cis-3-Chloroallyl aldehyde + NADH + H+ (R05234, EC 1.1.1.1). Catalysed by S-(hydroxymethyl)glutathione dehydrogenase / alcohol dehydrogenase: AL523_16790; acetaldehyde dehydrogenase / alcohol dehydrogenase: AL523_07520; alcohol dehydrogenase, propanol-preferring: AL523_09665.
* Chloroacetic acid <=> Glycolate. Chloroacetic acid + H2O <=> Glycolate + Hydrochloric acid (R05287, EC 3.8.1.2). Catalysed by 2-haloacid dehalogenase: AL523_02705.
* 4-Chlorocatechol <=> 5-Chloro-2-hydroxymuconic semialdehyde. 4-Chlorocatechol + Oxygen <=> 5-Chloro-2-hydroxymuconic semialdehyde (R05406, EC 1.13.11.2). Catalysed by catechol 2,3-dioxygenase: AL523_07100, AL523_11745.
* D-Sorbitol <=> Sorbitol 6-phosphate. Protein N(pi)-phospho-L-histidine + D-Sorbitol <=> Protein histidine + Sorbitol 6-phosphate (R05820, EC 2.7.1.198). Catalysed by glucitol/sorbitol PTS system EIIA component: AL523_02090, AL523_02485; glucitol/sorbitol PTS system EIIB component: AL523_02095; glucitol/sorbitol PTS system EIIC component: srlA (AL523_02100).
* Sorbitol 6-phosphate <=> D-Fructose 6-phosphate. Sorbitol 6-phosphate + NAD+ <=> D-Fructose 6-phosphate + NADH + H+ (R07133, EC 1.1.1.140). Catalysed by sorbitol-6-phosphate 2-dehydrogenase: AL523_02115.
* (R)-Lipoate <=> Lipoyl-AMP. ATP + (R)-Lipoate <=> Diphosphate + Lipoyl-AMP (R07770, EC 6.3.1.20). Catalysed by lipoate---protein ligase: AL523_11495, AL523_14805.
* N-Acetyl-D-galactosamine <=> N-Acetyl-D-galactosamine 6-phosphate. N-Acetyl-D-galactosamine + Protein N(pi)-phospho-L-histidine <=> N-Acetyl-D-galactosamine 6-phosphate + Protein histidine (R08366, EC 2.7.1.-). Catalysed by N-acetylgalactosamine PTS system EIIA component: AL523_06090; N-acetylgalactosamine PTS system EIIB component: AL523_06100; N-acetylgalactosamine PTS system EIIC component: AL523_06105; N-acetylgalactosamine PTS system EIID component: AL523_06110.
* D-Galactosamine <=> D-Galactosamine 6-phosphate. D-Galactosamine + Protein N(pi)-phospho-L-histidine <=> D-Galactosamine 6-phosphate + Protein histidine (R08367, EC 2.7.1.-). Catalysed by N-acetylgalactosamine PTS system EIIA component: AL523_06090.
* scyllo-Inositol <=> 2,4,6/3,5-Pentahydroxycyclohexanone. scyllo-Inositol + NADP+ <=> 2,4,6/3,5-Pentahydroxycyclohexanone + NADPH + H+ (R09954, EC 1.1.1.-). Catalysed by scyllo-inositol 2-dehydrogenase (NADP+): AL523_13825.
* Linamarin <=> Acetone cyanohydrin. Linamarin + H2O <=> Acetone cyanohydrin + beta-D-Glucose (R10040, EC 3.2.1.21). Catalysed by beta-glucosidase: AL523_02400, AL523_06865, AL523_11580, AL523_12025, AL523_12050, AL523_13930, AL523_15715; beta-glucosidase: AL523_07760.
* Maltose 6'-phosphate <=> Maltose. Maltose 6'-phosphate + H2O <=> Maltose + Orthophosphate (R10486, EC 3.1.3.90). Catalysed by maltose 6'-phosphate phosphatase: AL523_02915.
* Propane-1,2-diol <=> Hydroxyacetone. Propane-1,2-diol + NAD+ <=> Hydroxyacetone + NADH + H+ (R10717, EC 1.1.1.6). Catalysed by glycerol dehydrogenase: gldA, AL523_14460.
* (S)-2-Aminobutanoate <=> 2-Oxobutanoate. (S)-2-Aminobutanoate + 2-Oxoglutarate <=> 2-Oxobutanoate + L-Glutamate (R10991, EC 2.6.1.42). Catalysed by branched-chain amino acid aminotransferase: AL523_11360.
* (S)-2-Aminobutanoate <=> gamma-L-Glutamyl-L-2-aminobutyrate. ATP + L-Glutamate + (S)-2-Aminobutanoate <=> ADP + Orthophosphate + gamma-L-Glutamyl-L-2-aminobutyrate (R10993, EC 6.3.2.2). Catalysed by glutamate---cysteine ligase: AL523_06650.
* (R)-Lipoate <=> Enzyme N6-(lipoyl)lysine. ATP + (R)-Lipoate + [Lipoyl-carrier protein]-L-lysine <=> Protein N6-(lipoyl)lysine + AMP + Diphosphate (R11143, EC 6.3.1.20). Catalysed by lipoate---protein ligase: AL523_11495, AL523_14805.
* Acyl-[acyl-carrier protein] <=> Acyl phosphate. Acyl-[acyl-carrier protein] + Orthophosphate <=> Acyl phosphate + Acyl-carrier protein (R12240, EC 2.3.1.274). Catalysed by phosphate acyltransferase: AL523_06585.
* (R)-Lipoate <=> Lipoylprotein. ATP + (R)-Lipoate + Glycine cleavage system H <=> Lipoylprotein + AMP + Diphosphate (R12433, EC 6.3.1.20). Catalysed by lipoate---protein ligase: AL523_11495, AL523_14805.
* Dihydrolipoate <=> Dihydrolipoyl-AMP. ATP + Dihydrolipoate <=> Dihydrolipoyl-AMP + Diphosphate (R12434). Catalysed by lipoate---protein ligase: AL523_11495, AL523_14805.
* Daidzin <=> Daidzein. Daidzin + H2O <=> Daidzein + beta-D-Glucose (R13051, EC 3.2.1.21). Catalysed by beta-glucosidase: AL523_02400, AL523_06865, AL523_11580, AL523_12025, AL523_12050, AL523_13930, AL523_15715; beta-glucosidase: AL523_07760.
* Acyl-[acyl-carrier protein] + Malonyl-[acyl-carrier protein] <=> 3-Oxoacyl-[acyl-carrier protein] + CO2 + Acyl-carrier protein (R02768, EC 2.3.1.179). Catalysed by 3-oxoacyl-[acyl-carrier-protein] synthase II: fabF.

Other genes on the map
* AL523_10845: penicillin-binding protein 2 [K00687]
* AL523_10045: hypothetical protein [K02107]
* AL523_00335: F0F1 ATP synthase subunit A [K02108]
* atpF (AL523_00325): ATP synthase F0 subunit B [K02109]
* AL523_00330: ATP synthase F0 subunit C [K02110]
* AL523_00315: F0F1 ATP synthase subunit alpha [K02111; EC 7.1.2.2, 7.2.2.1]
* atpD (AL523_00305): F0F1 ATP synthase subunit beta [K02112; EC 7.1.2.2, 7.2.2.1]
* AL523_00320: F0F1 ATP synthase subunit delta [K02113]
* AL523_00300: F0F1 ATP synthase subunit epsilon [K02114]
* AL523_00310: F0F1 ATP synthase subunit gamma [K02115]
* AL523_10075: V-type ATP synthase subunit A [K02117; EC 7.1.2.2, 7.2.2.1]
* AL523_16335: V-type ATP synthase subunit A [K02117; EC 7.1.2.2, 7.2.2.1]
* AL523_10080: V-type ATP synthase subunit B [K02118]
* AL523_16330: V-type ATP synthase subunit B [K02118]
* AL523_10065: V-type ATP synthase subunit C [K02119]
* AL523_16345: V-type ATP synthase subunit C [K02119]
* AL523_10085: V-type ATP synthase subunit D [K02120]
* AL523_16325: V-type ATP synthase subunit D [K02120]
* AL523_10060: ATPase [K02121]
* AL523_16350: hypothetical protein [K02121]
* AL523_10070: V-type ATP synthase subunit F [K02122]
* AL523_16340: V-type ATP synthase subunit F [K02122]
* AL523_10050: V-type ATP synthase subunit I [K02123]
* AL523_16360: V-type ATP synthase subunit I [K02123]
* AL523_10055: V-type ATP synthase subunit K [K02124]
* AL523_16355: V-type ATP synthase subunit K [K02124]
* AL523_07785: glucosamine-6-phosphate deaminase [K02564; EC 3.5.99.6]
* nagB (AL523_08500): glucosamine-6-phosphate deaminase [K02564; EC 3.5.99.6]
* AL523_15100: penicillin-binding protein [K03693]
* AL523_04595: NAD(P)/FAD-dependent oxidoreductase [K03885; EC 1.6.5.9]
* AL523_05455: NAD(P)/FAD-dependent oxidoreductase [K03885; EC 1.6.5.9]
* AL523_13375: penicillin-binding protein [K05366; EC 2.4.99.28, 3.4.16.4]
* AL523_10540: D-alanyl-D-alanine carboxypeptidase [K07258; EC 3.4.16.4]
* AL523_11840: D-alanyl-D-alanine carboxypeptidase family protein [K07260; EC 3.4.17.14]
* AL523_03280: penicillin-binding protein [K12555; EC 2.4.99.28, 3.4.16.4]
* AL523_09370: PASTA domain-containing protein [K12556]
* AL523_12295: penicillin-binding protein 2 [K12556]
* AL523_11880: penicillin-binding transpeptidase domain-containing protein [K18149]
* vanXY (AL523_09460): D,D-carboxypeptidase/D,D-dipeptidase VanXY [K18866; EC 3.4.13.22, 3.4.17.14]

The pathway described above: Metabolic pathways - Enterococcus gallinarum
KEGG pathway ega01100

Modules complete in this genome
* Valine/isoleucine biosynthesis, pyruvate => valine / 2-oxobutanoate => isoleucine (M00019)
* Cysteine biosynthesis, serine => cysteine (M00021)
* Tryptophan biosynthesis, chorismate => tryptophan (M00023)
* Riboflavin biosynthesis, plants and bacteria, GTP => riboflavin/FMN/FAD (M00125)
* C10-C20 isoprenoid biosynthesis, bacteria (M00364)
* Histidine biosynthesis, PRPP => histidine (M00026)
* Ornithine biosynthesis, glutamate => ornithine (M00028)
* De novo purine biosynthesis, PRPP + glutamine => IMP (M00048)
* Glucuronate degradation, glucuronate => pyruvate + glyceraldehyde-3P (M00061)
* C1-unit interconversion, prokaryotes (M00140)
* Citrate cycle, first carbon oxidation, oxaloacetate => 2-oxoglutarate (M00010)
* Glycolysis, core module involving three-carbon compounds (M00002)
* Gluconeogenesis, oxaloacetate => fructose-6P (M00003)
* PRPP biosynthesis, ribose-5P => PRPP (M00005)
* Pentose phosphate pathway, oxidative phase, glucose-6P => ribulose-5P (M00006)
* Glycolysis (Embden-Meyerhof pathway), glucose => pyruvate (M00001)
* Menaquinone biosynthesis, chorismate (+ polyprenyl-PP) => menaquinol (M00116)
* Proline biosynthesis, glutamate => proline (M00015)
* Threonine biosynthesis, aspartate => homoserine => threonine (M00018)
* Coenzyme A biosynthesis, pantothenate => CoA (M00120)
* UDP-Glc biosynthesis, Glc => UDP-Glc (M00549)
* Ascorbate degradation, ascorbate => D-xylulose-5P (M00550)
* Galactose degradation, Leloir pathway, galactose => alpha-D-glucose-1P (M00632)
* UDP-Gal biosynthesis, Gal => UDP-Gal (M00554)
* Isoleucine biosynthesis, threonine => 2-oxobutanoate => isoleucine (M00570)
* Galacturonate degradation, bacteria, galacturonate => pyruvate + glyceraldehyde-3P (M00631)
* F-type ATPase, prokaryotes and chloroplasts (M00157)
* V/A-type ATPase, prokaryotes (M00159)
* Phosphate acetyltransferase-acetate kinase pathway, acetyl-CoA => acetate (M00579)
* Leucine biosynthesis, 2-oxoisovalerate => 2-oxoisocaproate (M00432)
* Fatty acid biosynthesis, initiation (M00082)
* Fatty acid biosynthesis, elongation (M00083)
* Pyruvate oxidation, pyruvate => acetyl-CoA (M00307)
* Arginine biosynthesis, ornithine => arginine (M00844)
* dTDP-L-Rha biosynthesis, Glc-1P => dTDP-L-Rha (M00793)
* Glycogen biosynthesis, glucose-1P => glycogen/starch (M00854)
* UDP-L-FucNAc biosynthesis, UDP-GlcNAc => UDP-L-FucNAc (M00923)
* UDP-GlcNAc biosynthesis, prokaryotes, Fru-6P => UDP-GlcNAc (M00909)
* UDP-MurNAc biosynthesis, Fru-6P => UDP-MurNAc (M00995)
* UDP-ManNAcA biosynthesis, UDP-GlcNAc => UDP-ManNAcA (M01014)
* UDP-Galf biosynthesis, UDP-Glc => UDP-Galf (M01004)
